Path2Models BMID000000141586: Novobiocin biosynthesis
Organism: Acetobacter pasteurianus IFO 3283-07
2 reactions and 5 genes.
The model assigns no subsystems; reactions are grouped by the KEGG pathway of their KEGG reaction, so a group may be only a fragment of its pathway. Arrows are two-way because the pipeline did not curate directions.

1. L-tyrosine:2-oxoglutarate aminotransferase, EC 2.6.1.1, 2.6.1.5, 2.6.1.57, 2.6.1.9
   2-oxoglutarate + L-tyrosine zwitterion <-> 3-(4-hydroxyphenyl)pyruvate + L-glutamate  (intracellular)
   Genes: APA07_19530 or APA07_19540 or APA07_20750 or APA07_23090

2. Prephenate:NAD+ oxidoreductase(decarboxylating), EC 1.3.1.12, 1.3.1.43, 1.3.1.52
   prephenate + NAD(+) <-> NADH(2-) + CO(2) + 3-(4-hydroxyphenyl)pyruvate  (intracellular)
   Genes: APA07_02020